699034.5.definedminimal (emmamglass/reconstructor): Valine, leucine and isoleucine biosynthesis
Organism: an organism or community that the file does not name
17 reactions and 7 genes.
The model file names no subsystems; reactions are grouped by the subsystem or pathway that their identifiers have in BiGG, VMH, KEGG or MetaCyc, so a group may be only a fragment of its pathway.
Identifiers like cdc:CD196_0864 are KEGG genes, often of other species, which seem to stand in for this genome's matching genes.

- 3-Isopropylmalate ⇌ 2-Isopropylmaleate + H2O in the cytosol. Isopropylmalate Isomerase (EC 4.2.1.33), encoded by cdc:CD196_0864 or cdf:CD630_09900.
- 2-Isopropylmalate ⇌ H2O + 2-Isopropylmaleate in the cytosol. Isopropylmalate Isomerase (EC 4.2.1.33), encoded by cdc:CD196_0864 or cdf:CD630_09900.
- D-Citramalate ⇌ H2O + Citraconate in the cytosol. (R)-2-Methylmalate Hydro-Lyase (EC 4.2.1.35), encoded by cdc:CD196_0864 or cdf:CD630_09900.
- Citraconate + H2O ⇌ D-erythro-3-Methylmalate in the cytosol. 2-methylmaleate hydratase, encoded by cdc:CD196_0864 or cdf:CD630_09900.
- NAD + D-erythro-3-Methylmalate → NADH + CO2 + 2-Oxobutyrate in the cytosol. (2R,3S)-3-methylmalate:NAD+ oxidoreductase (EC 1.1.1.85), encoded by cdc:CD196_0865.
- Pyruvate + H+ + 2-Oxobutyrate ⇌ CO2 + 2-Aceto-2-hydroxybutanoate in the cytosol. Acetolactate Synthase (EC 2.2.1.6), encoded by cdc:CD196_1437.
- 2-Aceto-2-hydroxybutanoate ⇌ (R)-3-Hydroxy-3-methyl-2-oxopentanoate in the cytosol. (S)-2-Aceto-2-hydroxybutanoate:NADP+ oxidoreductase (isomerizing) (EC 1.1.1.86, 5.4.99.3), encoded by cdc:CD196_1436.
- 2,3-Dihydroxy-3-methylvalerate + NADP ⇌ NADPH + H+ + (R)-3-Hydroxy-3-methyl-2-oxopentanoate in the cytosol. (R)-2,3-Dihydroxy-3-methylpentanoate:NADP+ oxidoreductase (EC 1.1.1.86), encoded by cdc:CD196_1436.
- 2 Pyruvate + H+ → CO2 + (2S)-2-hydroxy-2-methyl-3-oxobutanoate in the cytosol. (S)-2-acetolactate pyruvate-lyase (carboxylating) (EC 2.2.1.6, 4.1.3.18), encoded by cdc:CD196_1437.
- NADPH + H+ + (2S)-2-hydroxy-2-methyl-3-oxobutanoate ⇌ (2R)-2,3-dihydroxy-3-methylbutanoate + NADP in the cytosol. (R)-2,3-Dihydroxy-3-methylbutanoate:NADP+ oxidoreductase (isomerizing) (EC 1.1.1.86), encoded by cdc:CD196_1436.
- (2R)-2,3-dihydroxy-3-methylbutanoate → H2O + 3-Methyl-2-oxobutanoate in the cytosol. (R)-2,3-Dihydroxy-3-methylbutanoate hydro-lyase (EC 4.2.1.9), encoded by cdc:CD196_1884.
- H2O + Acetyl-CoA + 3-Methyl-2-oxobutanoate → CoA + H+ + 2-Isopropylmalate in the cytosol. 2-Isopropylmalate Synthase (EC 2.3.3.13, 4.1.3.12), encoded by cdc:CD196_0862.
- (2S)-2-hydroxy-2-methyl-3-oxobutanoate ⇌ 2-Oxo-3-hydroxyisovalerate in the cytosol. (S)-2-Acetolactate methylmutase (EC 1.1.1.86, 5.4.99.3), encoded by cdc:CD196_1436.
- NADP + 2,3-Dihydroxy-isovalerate ⇌ NADPH + H+ + 2-Oxo-3-hydroxyisovalerate in the cytosol. (R)-2,3-Dihydroxy-3-methylbutanoate:NADP+ oxidoreductase (EC 1.1.1.86), encoded by cdc:CD196_1436.
- NAD + 3-Isopropylmalate ⇌ 2-isopropyl-3-oxosuccinate + NADH + H+ in the cytosol. (2R,3S)-3-isopropylmalate:NAD+ oxidoreductase (EC 1.1.1.85), encoded by cdc:CD196_0865.
- 2,3-Dihydroxy-3-methylvalerate → H2O + 3MOP in the cytosol. Dihydroxy-Acid Dehydratase (EC 4.2.1.9), encoded by cdc:CD196_1884.
- L-Isoleucine + H2O + NAD ⇌ 3MOP + NADH + NH3 + H+ in the cytosol. L-Isoleucine:NAD+ oxidoreductase(deaminating) (EC 1.4.1.9), no gene assigned.

Genes: cdc:CD196_0864, cdf:CD630_09900, cdc:CD196_1437, cdc:CD196_0862, cdc:CD196_1436, cdc:CD196_0865, cdc:CD196_1884